# Base excision repair - Acinetobacter sp. Z1
KEGG pathway acik03410
Organism: Acinetobacter sp. Z1 (Prokaryotes > Bacteria > other Gammaproteobacteria > Acinetobacter)
Genes are placed on KEGG's reference pathway by orthology. The organism may not use every step.
Only part of this genome's gene assignments is listed here.
Class: Genetic Information Processing > Replication and repair

## Genes
- ligA (NGC85_12880): DNA ligase (NAD+) [K01972; EC 6.5.1.2]
- polA (NGC85_13600): DNA polymerase I [K02335; EC 2.7.7.7]
- mutY (NGC85_00275): A/G-specific adenine glycosylase [K03575; EC 3.2.2.31]
- ung (NGC85_08860): uracil-DNA glycosylase [K03648; EC 3.2.2.27]
- recJ (NGC85_00815): single-stranded-DNA-specific exonuclease [K07462; EC 3.1.-.-]
- mutM (NGC85_03430): formamidopyrimidine-DNA glycosylase [K10563; EC 3.2.2.23, 4.2.99.18]
- nth (NGC85_11840): endonuclease III [K10773; EC 3.2.2.-, 4.2.99.18]
